One subsystem of 2016_01_11_model (marichards/methanococcus), a genome-scale metabolic model of an organism or community that the file does not name: 8 reactions and 9 genes.

1. S-Adenosyl-L-methionine:uroporphyrin-III C-methyltransferase, EC 4.99.1.4
   2 H+ + Siroheme ⇌ Sirohydrochlorin + Fe2+  (cytosol)
   Genes: mmp0089

2. S-Adenosyl-L-methionine:uroporphyrin-III C-methyltransferase, EC 1.3.1.76, 2.1.1.107
   NAD + Precorrin 2 ⇌ H+ + NADH + Sirohydrochlorin  (cytosol)
   Genes: mmp0966 or mmp0089

3. 5-Aminolevulinate hydro-lyase(adding 5-aminolevulinate and, EC 4.2.1.24
   2 5-Aminolevulinate → H+ + 2 H2O + Porphobilinogen  (cytosol)
   Genes: mmp1258

4. Porphobilinogen ammonia-lyase (polymerizing), EC 2.5.1.61, 4.3.1.8
   H2O + 4 Porphobilinogen → 4 NH3 + Hydroxymethylbilane  (cytosol)
   Genes: mmp0872

5. Hydroxymethylbilane hydro-lyase(cyclizing), EC 4.2.1.75
   Hydroxymethylbilane ⇌ H2O + UroporphyrinogenIII  (cytosol)
   Genes: mmp0394

6. Uroporphyrinogen-III carboxy-lyase, EC 4.1.1.37
   4 H+ + UroporphyrinogenIII → 4 CO2 + CoproporphyrinogenIII  (cytosol)
   Genes: mmp0830 and mmp1150

7. (S)-4-Amino-5-oxopentanoate 4,5-aminomutase, EC 5.4.3.8
   5-Aminolevulinate ⇌ L-Glutamate1-semialdehyde  (cytosol)
   Genes: mmp0224

8. L-glutamate-semialdehyde: NADP+, EC 1.2.1.70
   H+ + NADPH + L-Glutamyl-tRNA-Glu ⇌ NADP + L-Glutamate1-semialdehyde + tRNA-Glu  (cytosol)
   Genes: mmp0088

Subsystem: Heme and Siroheme Biosynthesis